Pathway: Riboflavin metabolism - Blochmannia endosymbiont of Camponotus (Colobopsis) obliquus 757
KEGG pathway ben00740
Organism: Blochmannia endosymbiont of Camponotus (Colobopsis) obliquus 757 (Prokaryotes > Bacteria > Enterobacteria > Blochmanniella)
Genes are placed on KEGG's reference pathway by orthology. The organism may not use every step.
Class: Metabolism > Metabolism of cofactors and vitamins

## Reactions
Riboflavin => FMN. ATP + Riboflavin <=> ADP + FMN (R00549, EC 2.7.1.26). Catalysed by riboflavin kinase / FMN adenylyltransferase: ribF (BOBLI757_118).
FMN => FAD. ATP + FMN <=> Diphosphate + FAD (R00161, EC 2.7.7.2). Catalysed by riboflavin kinase / FMN adenylyltransferase: ribF.
Dimethylallyl phosphate + Reduced FMN => Prenylated FMNH2. Dimethylallyl phosphate + Reduced FMN <=> Prenylated FMNH2 + Orthophosphate (R11225, EC 2.5.1.129). Catalysed by flavin prenyltransferase: ubiX (BOBLI757_378).
